Ubiquinone and other terpenoid-quinone biosynthesis in Enterococcus faecalis B939
Subsystem of AGORA2 Enterococcus faecalis B939, a genome-scale metabolic model of Enterococcus faecalis B939, version 2.01. It holds 24 reactions and 11 genes.

reaction | equation | compartment | EC | gene rule | PMID
Chorismate pyruvate lyase | chorismate => 4-hydroxybenzoate + Pyruvate | cytosol | 4.1.3.40 | - | -
Hydroxybenzoate octaprenyltransferase | 4-hydroxybenzoate + all-trans-Octaprenyl diphosphate => 3-Octaprenyl-4-hydroxybenzoate + Diphosphate | cytosol | 2.5.1.39 | - | -
Octaprenyl-hydroxybenzoate decarboxylase | 3-Octaprenyl-4-hydroxybenzoate + H+ => 2-Octaprenylphenol + CO2 | cytosol | 4.1.1.- | - | -
2-Octaprenylphenol hydroxylase (anaerobic) | 2-Octaprenylphenol + 2 ATP + 3 H2O + NAD+ => 2-Octaprenyl-6-hydroxyphenol + 2 ADP + 3 H+ + NADH + 2 phosphate | cytosol | - | - | -
2-octaprenyl-6-hydroxyphenol methylase | 2-Octaprenyl-6-hydroxyphenol + S-Adenosyl-L-methionine => 2-Octaprenyl-6-methoxyphenol + S-Adenosyl-L-homocysteine + H+ | cytosol | 2.1.1.222, 2.1.1.64 | - | -
2-octaprenyl-6-methoxyphenol hydroxylase (anaerobic) | 2-Octaprenyl-6-methoxyphenol + 2 ATP + 3 H2O + NAD+ => 2-Octaprenyl-6-methoxy-1,4-benzoquinol + 2 ADP + 3 H+ + NADH + 2 phosphate | cytosol | 1.14.13.- | - | -
2-Octaprenyl-6-methoxy-benzoquinol methylase | 2-Octaprenyl-6-methoxy-1,4-benzoquinol + S-Adenosyl-L-methionine => 2-Octaprenyl-3-methyl-6-methoxy- 1,4-benzoquinol + S-Adenosyl-L-homocysteine + H+ | cytosol | 2.1.1.201 | - | -
2-Octaprenyl-3-methyl-6-methoxy-1,4-benzoquinol hydroxylase (anaerobic) | 2-Octaprenyl-3-methyl-6-methoxy- 1,4-benzoquinol + 2 ATP + 3 H2O + NAD+ => 2-Octaprenyl-3-methyl-5-hydroxy-6-methoxy-1,4-benzoquinol + 2 ADP + 3 H+ + NADH + 2 phosphate | cytosol | 1.14.13.- | - | -
3-Dimethylubiquinonol 3-methyltransferase | 2-Octaprenyl-3-methyl-5-hydroxy-6-methoxy-1,4-benzoquinol + S-Adenosyl-L-methionine => S-Adenosyl-L-homocysteine + H+ + Ubiquinol-8 | cytosol | 2.1.1.64 | - | -
S-adenosylmethione,2-demthylmenaquinone methyltransferase (menaquinone 7) | S-Adenosyl-L-homocysteine + Menaquinol 7 + NADP+ => 2-Demethylmenaquinone 7 + S-Adenosyl-L-methionine + NADPH | cytosol | - | - | -
1,4-dihydroxy-2-naphthoate polyprenyltransferase | 2-Demethylmenaquinone 7 + CO2 + NADH + Diphosphate => 1,4-Dihydroxy-2-naphthoate + all-trans-Heptaprenyl diphosphate + NAD+ | cytosol | 2.5.1.74 | - | -
1,4-dihydroxy-2-naphthoate octaprenyltransferase | 1,4-Dihydroxy-2-naphthoate + all-trans-Octaprenyl diphosphate => 2-Demethylmenaquinone 8 + CO2 + H+ + Diphosphate | cytosol | - | 1157367.3.1958.peg or 1157367.3.3105.peg | -
S-adenosylmethione:2-demthylmenaquinone methyltransferase (menaquinone 8) | 2-Demethylmenaquinone 8 + S-Adenosyl-L-methionine <=> S-Adenosyl-L-homocysteine + H+ + Menaquinone 8 | cytosol | - | - | -
1,4-dihydroxy-2-naphthoate octaprenyltransferase | 1,4-Dihydroxy-2-naphthoate + H+ + all-trans-Octaprenyl diphosphate => 2-Demethylmenaquinol 8 + CO2 + Diphosphate | cytosol | 2.5.1.74 | - | -
S-adenosylmethione:2-demthylmenaquinole methyltransferase (menaquinone 8) | 2-Demethylmenaquinol 8 + S-Adenosyl-L-methionine => S-Adenosyl-L-homocysteine + H+ + Menaquinol 8 | cytosol | 2.1.1.163 | - | -
2 succinyl 6 hydroxy 2 4 cyclohexadiene 1 carboxylate synthase | 2-Oxoglutarate + H+ + Isochorismate <=> 2-Succinyl-6-hydroxy-2,4-cyclohexadiene-1-carboxylate + CO2 + Pyruvate | cytosol | 4.2.99.20, 2.2.1.9 | - | -
O-succinylbenzoate-CoA synthase | 2-Succinyl-6-hydroxy-2,4-cyclohexadiene-1-carboxylate => H2O + o-Succinylbenzoate | cytosol | 4.2.1.- | 1157367.3.430.peg or 1157367.3.820.peg | -
o-succinylbenzoate-CoA ligase | ATP + CoA + o-Succinylbenzoate => AMP + Diphosphate + O-Succinylbenzoyl-CoA | cytosol | 6.2.1.26 | 1157367.3.426.peg | -
1,4-dihydroxy-2-naphthoyl-CoA synthase | H+ + O-Succinylbenzoyl-CoA => 1,4-Dihydroxy-2-naphthoyl-CoA + H2O | cytosol | - | SC3_RS07910 | -
1,4-dihydroxy-2-naphthoyl-CoA hydrolase | 1,4-Dihydroxy-2-naphthoyl-CoA + H2O => CoA + 1,4-Dihydroxy-2-naphthoate + H+ | cytosol | - | 1157367.3.424.peg | -
naphthoate synthase | O-Succinylbenzoyl-CoA => CoA + 1,4-Dihydroxy-2-naphthoate | cytosol | 4.1.3.36 | 1157367.3.425.peg | -
isochorismate synthase | chorismate <=> Isochorismate | cytosol | 5.4.99.6 | 1157367.3.427.peg | -
2-succinyl-5-enolpyruvyl-6-hydroxy-3-cyclohexene-1-carboxylic-acid synthase | 2-Oxoglutarate + H+ + Isochorismate => 2-Succinyl-5-enolpyruvyl-6-hydroxy-3-cyclohexene-1-carboxylate + CO2 | cytosol | 2.2.1.9 | 1157367.3.428.peg | -
2-succinyl-6-hydroxy-2,4-cyclohexadiene-1-carboxylate synthase | 2-Succinyl-5-enolpyruvyl-6-hydroxy-3-cyclohexene-1-carboxylate => 2-Succinyl-6-hydroxy-2,4-cyclohexadiene-1-carboxylate + Pyruvate | cytosol | 4.2.99.20 | 1157367.3.429.peg | -

Genes: 1157367.3.1958.peg, 1157367.3.3105.peg, SC3_RS07910, 1157367.3.427.peg, 1157367.3.424.peg, 1157367.3.425.peg, 1157367.3.428.peg, 1157367.3.429.peg, 1157367.3.426.peg, 1157367.3.430.peg, 1157367.3.820.peg